One subsystem of BiGGr 562_22307, a genome-scale metabolic model of Escherichia coli (genome 562.22307): 38 reactions and 40 genes.

1. D-alanine-D-alanine dipeptidase, EC 3.4.13.22
   D-alanyl-D-alanine zwitterion + H2O => 2 D-alanine  (cytosol)
   Genes: KLFKNNHE_01114
   Rhea 20661

2. Murein D,D-endopeptidase (murein5px4p) (periplasm)
   Two disacharide linked murein units, pentapeptide crosslinked tetrapeptide (A2pm->D-ala) (middle of chain) + H2O => Two linked disacharide pentapeptide and tetrapeptide murein units (uncrosslinked, middle of chain)  (periplasm)
   Genes: KLFKNNHE_04094 or KLFKNNHE_05040 or KLFKNNHE_00370 or KLFKNNHE_00329 or KLFKNNHE_02357 or KLFKNNHE_01329 or KLFKNNHE_01530

3. Murein D,D-endopeptidase (murein4px4px4p) (periplasm)
   Three disacharide linked murein units (tetrapeptide crosslinked tetrapeptide (A2pm->D-ala) & tetrapeptide corsslinked tetrapeptide (A2pm->D-ala)) (middle of chain) + H2O => Three disacharide linked murein units (tetrapeptide crosslinked tetrapeptide (A2pm->D-ala), one uncrosslinked tetrapaptide) (middle of chain)  (periplasm)
   Genes: KLFKNNHE_04094 or KLFKNNHE_05040 or KLFKNNHE_00370 or KLFKNNHE_02357 or KLFKNNHE_00329 or KLFKNNHE_01329 or KLFKNNHE_01530

4. Murein lytic transglycosylase (murein4px4p4p) (periplasm)
   Three disacharide linked murein units (tetrapeptide crosslinked tetrapeptide (A2pm->D-ala), one uncrosslinked tetrapaptide) (middle of chain) => N-Acetyl-D-glucosamine(anhydrous)N-Acetylmuramyl-tetrapeptide + Two disacharide linked murein units, tetrapeptide corsslinked tetrapeptide (A2pm->D-ala) (middle of chain)  (periplasm)
   Genes: KLFKNNHE_02733 or KLFKNNHE_04579 or KLFKNNHE_04706 or KLFKNNHE_00782 or KLFKNNHE_04406 or KLFKNNHE_04816 or KLFKNNHE_02514 or KLFKNNHE_00645

5. GlcNAc-anhMurNAc tetrapeptide transport in via proton symport (periplasm)
   N-Acetyl-D-glucosamine(anhydrous)N-Acetylmuramyl-tetrapeptide [periplasm] + hydron [periplasm] => N-Acetyl-D-glucosamine(anhydrous)N-Acetylmuramyl-tetrapeptide [cytosol] + hydron [cytosol]
   Genes: KLFKNNHE_02295

6. N-Acetyl-D-glucosamine(anhydrous)N-Acetylmuramyl-tetrapeptide amidase
   N-Acetyl-D-glucosamine(anhydrous)N-Acetylmuramyl-tetrapeptide + H2O => L-alanine-D-glutamate-meso-2,6-diaminoheptanedioate-D-alanine + N-Acetyl-D-glucosamine(anhydrous)N-Acetylmuramic acid  (cytosol)
   Genes: KLFKNNHE_02614

7. Tetrapeptide L,D-carboxypeptidase
   L-alanine-D-glutamate-meso-2,6-diaminoheptanedioate-D-alanine + H2O => L-alanine-D-glutamate-meso-2,6-diaminoheptanedioate + D-alanine  (cytosol)
   Genes: KLFKNNHE_00781

8. L-alanyl-gamma-D-glutamyl-meso-diaminopimelate hydrolase
   L-alanine-D-glutamate-meso-2,6-diaminoheptanedioate + H2O => meso-2,6-diaminopimelic acid dizwitterion + L-alanyl-D-glutamate(1-)  (cytosol)
   Genes: KLFKNNHE_00936

9. L-alanyl-gamma-glutamate epimerase, EC 5.1.1.20
   L-alanyl-D-glutamate(1-) <=> L-alanyl-L-glutamate(1-)  (cytosol)
   Genes: KLFKNNHE_00935
   Rhea 28394

10. L-alanyl-gamma-L-glutamate peptidase, EC 3.4.13.18
   L-alanyl-L-glutamate(1-) + H2O => L-alanine + L-glutamate(1-)  (cytosol)
   Genes: KLFKNNHE_02467
   Rhea 29335

11. UDP-N-acetylmuramate:L-alanyl-gamma-D-glutamyl-meso-diaminopimelate ligase
   L-alanine-D-glutamate-meso-2,6-diaminoheptanedioate + ATP(4-) + UDP-N-acetyl-alpha-D-muramate(3-) => ADP(3-) + hydron + phosphate + UDP-N-acetyl-alpha-D-muramoyl-L-alanyl-D-gamma-glutamyl-meso-2,6-diaminoheptanedioate(4-)  (cytosol)
   Genes: KLFKNNHE_02932

12. UDP-N-acetylmuramate:L-alanyl-gamma-D-glutamyl-meso-diaminopimelate-D-alanine ligase
   L-alanine-D-glutamate-meso-2,6-diaminoheptanedioate-D-alanine + ATP(4-) + UDP-N-acetyl-alpha-D-muramate(3-) => UDP-N-acetylmuramoyl-L-alanyl-D-gamma-glutamyl-meso-2,6-diaminopimelate-D-alanine + ADP(3-) + hydron + phosphate  (cytosol)
   Genes: KLFKNNHE_02932

13. UDP-N-acetylmuramoyl-L-alanyl-D-gamma-glutamyl-meso-2,6-diaminopimelate-D-alanine L,D-carboxypeptidase
   UDP-N-acetylmuramoyl-L-alanyl-D-gamma-glutamyl-meso-2,6-diaminopimelate-D-alanine + H2O => D-alanine + UDP-N-acetyl-alpha-D-muramoyl-L-alanyl-D-gamma-glutamyl-meso-2,6-diaminoheptanedioate(4-)  (cytosol)
   Genes: KLFKNNHE_00781

14. N-Acetyl-D-glucosamine(anhydrous)N-Acetylmuramyl beta -1,4-N-acetylglucosaminidase
   N-Acetyl-D-glucosamine(anhydrous)N-Acetylmuramic acid + H2O => N-acetyl-D-glucosamine + 1,6-anhydro-N-acetyl-beta-muramate  (cytosol)
   Genes: KLFKNNHE_00655

15. N-acetylglucosamine kinase, EC 2.7.1.59
   N-acetyl-D-glucosamine + ATP(4-) => N-acetyl-D-glucosamine 6-phosphate(2-) + ADP(3-) + hydron  (cytosol)
   Genes: KLFKNNHE_00667
   Rhea 17417

16. 1,6-anhydrous-N-Acetylmuramate kinase
   1,6-anhydro-N-acetyl-beta-muramate + ATP(4-) + H2O => N-acetyl-beta-muramate 6-phosphate + ADP(3-) + hydron  (cytosol)
   Genes: KLFKNNHE_01315

17. N-Acetyl-D-glucosamine(anhydrous)N-Acetylmuramyl-tetrapeptide L,D-carboxypeptidase
   N-Acetyl-D-glucosamine(anhydrous)N-Acetylmuramyl-tetrapeptide + H2O => N-Acetyl-D-glucosamine(anhydrous)N-Acetylmuramyl-tripeptide + D-alanine  (cytosol)
   Genes: KLFKNNHE_00781

18. N-Acetyl-D-glucosamine(anhydrous)N-Acetylmuramyl-tripeptide amidase
   N-Acetyl-D-glucosamine(anhydrous)N-Acetylmuramyl-tripeptide + H2O => L-alanine-D-glutamate-meso-2,6-diaminoheptanedioate + N-Acetyl-D-glucosamine(anhydrous)N-Acetylmuramic acid  (cytosol)
   Genes: KLFKNNHE_02614

19. N-Acetyl-D-glucosamine(anhydrous)N-Acetylmuramyl-tripeptide beta -1,4-N-acetylglucosaminidase
   N-Acetyl-D-glucosamine(anhydrous)N-Acetylmuramyl-tripeptide + H2O => 1,6-anhydrous-N-Acetylmuramyl-tripeptide + N-acetyl-D-glucosamine  (cytosol)
   Genes: KLFKNNHE_00655

20. Anhydrous-N-Acetylmuramyl-tripeptide amidase
   1,6-anhydrous-N-Acetylmuramyl-tripeptide + H2O => L-alanine-D-glutamate-meso-2,6-diaminoheptanedioate + 1,6-anhydro-N-acetyl-beta-muramate  (cytosol)
   Genes: KLFKNNHE_02614

21. N-Acetyl-D-glucosamine(anhydrous)N-Acetylmuramyl-tetrapeptide beta -1,4-N-acetylglucosaminidase
   N-Acetyl-D-glucosamine(anhydrous)N-Acetylmuramyl-tetrapeptide + H2O => 1,6-anhydrous-N-Acetylmuramyl-tetrapeptide + N-acetyl-D-glucosamine  (cytosol)
   Genes: KLFKNNHE_00655

22. Anhydrous-N-Acetylmuramyl-tetrapeptide L,D-carboxypeptidase
   1,6-anhydrous-N-Acetylmuramyl-tetrapeptide + H2O => 1,6-anhydrous-N-Acetylmuramyl-tripeptide + D-alanine  (cytosol)
   Genes: KLFKNNHE_00781

23. Anhydrous-N-Acetylmuramyl-tetrapeptide amidase
   1,6-anhydrous-N-Acetylmuramyl-tetrapeptide + H2O => L-alanine-D-glutamate-meso-2,6-diaminoheptanedioate-D-alanine + 1,6-anhydro-N-acetyl-beta-muramate  (cytosol)
   Genes: KLFKNNHE_02614

24. N-Acetyl-D-glucosamine(anhydrous)N-Acetylmuramyl-tetrapeptide amidase (periplasm)
   N-Acetyl-D-glucosamine(anhydrous)N-Acetylmuramyl-tetrapeptide + H2O => L-alanine-D-glutamate-meso-2,6-diaminoheptanedioate-D-alanine + N-Acetyl-D-glucosamine(anhydrous)N-Acetylmuramic acid  (periplasm)
   Genes: KLFKNNHE_04570 or KLFKNNHE_02996 or KLFKNNHE_04936 or KLFKNNHE_01864

25. Tetrapeptide (LalaDgluMdapDala) transport via ABC system (periplasm)
   L-alanine-D-glutamate-meso-2,6-diaminoheptanedioate-D-alanine [periplasm] + ATP(4-) [cytosol] + H2O [cytosol] => L-alanine-D-glutamate-meso-2,6-diaminoheptanedioate-D-alanine [cytosol] + ADP(3-) [cytosol] + hydron [cytosol] + phosphate [cytosol]
   Genes: (KLFKNNHE_00840 and KLFKNNHE_00844 and KLFKNNHE_00841 and KLFKNNHE_00842 and KLFKNNHE_00843) or (KLFKNNHE_00327 and KLFKNNHE_00324 and KLFKNNHE_00326 and KLFKNNHE_00325)

26. Tetrapeptide L,D-carboxypeptidase (periplasm)
   L-alanine-D-glutamate-meso-2,6-diaminoheptanedioate-D-alanine + H2O => L-alanine-D-glutamate-meso-2,6-diaminoheptanedioate + D-alanine  (periplasm)
   Genes: KLFKNNHE_00329

27. Tripeptide (LalaDgluMdap) transport via ABC system (periplasm)
   L-alanine-D-glutamate-meso-2,6-diaminoheptanedioate [periplasm] + ATP(4-) [cytosol] + H2O [cytosol] => L-alanine-D-glutamate-meso-2,6-diaminoheptanedioate [cytosol] + ADP(3-) [cytosol] + hydron [cytosol] + phosphate [cytosol]
   Genes: (KLFKNNHE_00842 and KLFKNNHE_00844 and KLFKNNHE_00841 and KLFKNNHE_00940 and KLFKNNHE_00843) or (KLFKNNHE_00327 and KLFKNNHE_00324 and KLFKNNHE_00326 and KLFKNNHE_00325) or (KLFKNNHE_00842 and KLFKNNHE_00844 and KLFKNNHE_00843 and KLFKNNHE_00841 and KLFKNNHE_00840)

28. GlcNAc-anhMurNAc transport in via proton symport (periplasm)
   N-Acetyl-D-glucosamine(anhydrous)N-Acetylmuramic acid [periplasm] + hydron [periplasm] => N-Acetyl-D-glucosamine(anhydrous)N-Acetylmuramic acid [cytosol] + hydron [cytosol]
   Genes: KLFKNNHE_02295

29. N-Acetyl-D-glucosamine(anhydrous)N-Acetylmuramyl-tetrapeptide L,D-carboxypeptidase (periplasmic)
   N-Acetyl-D-glucosamine(anhydrous)N-Acetylmuramyl-tetrapeptide + H2O => N-Acetyl-D-glucosamine(anhydrous)N-Acetylmuramyl-tripeptide + D-alanine  (periplasm)
   Genes: KLFKNNHE_00329

30. GlcNAc-anhMurNAc tripeptide transport in via proton symport (periplasm)
   N-Acetyl-D-glucosamine(anhydrous)N-Acetylmuramyl-tripeptide [periplasm] + hydron [periplasm] => N-Acetyl-D-glucosamine(anhydrous)N-Acetylmuramyl-tripeptide [cytosol] + hydron [cytosol]
   Genes: KLFKNNHE_02295

31. N-Acetyl-D-glucosamine(anhydrous)N-Acetylmuramyl-tripeptide amidase (periplasm)
   N-Acetyl-D-glucosamine(anhydrous)N-Acetylmuramyl-tripeptide + H2O => L-alanine-D-glutamate-meso-2,6-diaminoheptanedioate + N-Acetyl-D-glucosamine(anhydrous)N-Acetylmuramic acid  (periplasm)
   Genes: KLFKNNHE_02996 or KLFKNNHE_04936 or KLFKNNHE_04570 or KLFKNNHE_01864

32. Murein D,D-endopeptidase (murein4px4p) (periplasm)
   Two disacharide linked murein units, tetrapeptide corsslinked tetrapeptide (A2pm->D-ala) (middle of chain) + H2O => Two linked disacharide tetrapeptide murein units (uncrosslinked, middle of chain)  (periplasm)
   Genes: KLFKNNHE_04094 or KLFKNNHE_05040 or KLFKNNHE_00370 or KLFKNNHE_01329 or KLFKNNHE_01530 or KLFKNNHE_00329 or KLFKNNHE_02357

33. Murein lytic transglycosylase (murein4p4p) (periplasm)
   Two linked disacharide tetrapeptide murein units (uncrosslinked, middle of chain) => 2 N-Acetyl-D-glucosamine(anhydrous)N-Acetylmuramyl-tetrapeptide  (periplasm)
   Genes: KLFKNNHE_04406 or KLFKNNHE_02733 or KLFKNNHE_04579 or KLFKNNHE_04706 or KLFKNNHE_00782 or KLFKNNHE_04816 or KLFKNNHE_02514 or KLFKNNHE_00645

34. Murein D,D-endopeptidase (murein3px4p) (periplasm)
   Two disacharide linked murein units, tripeptide crosslinked tetrapeptide (A2pm->D-ala) (middle of chain) + H2O => Two linked disacharide tetrapeptide and tripeptide murein units (uncrosslinked, middle of chain)  (periplasm)
   Genes: KLFKNNHE_04094 or KLFKNNHE_05040 or KLFKNNHE_00370 or KLFKNNHE_01329 or KLFKNNHE_01530 or KLFKNNHE_00329 or KLFKNNHE_02357

35. Murein lytic transglycosylase (murein4p3p) (periplasm)
   Two linked disacharide tetrapeptide and tripeptide murein units (uncrosslinked, middle of chain) => N-Acetyl-D-glucosamine(anhydrous)N-Acetylmuramyl-tripeptide + N-Acetyl-D-glucosamine(anhydrous)N-Acetylmuramyl-tetrapeptide  (periplasm)
   Genes: KLFKNNHE_04406 or KLFKNNHE_02733 or KLFKNNHE_04579 or KLFKNNHE_04706 or KLFKNNHE_00782 or KLFKNNHE_04816 or KLFKNNHE_02514 or KLFKNNHE_00645

36. Murein L,D-endopeptidase (murein3px3p) (periplasm)
   Two disacharide linked murein units, tripeptide crosslinked tripeptide (A2pm->A2pm) (middle of chain) + H2O => Two linked disacharide tripeptide murein units (uncrosslinked, middle of chain)  (periplasm)
   Genes: KLFKNNHE_05040

37. Murein lytic transglycosylase (murein3p3p) (periplasm)
   Two linked disacharide tripeptide murein units (uncrosslinked, middle of chain) => 2 N-Acetyl-D-glucosamine(anhydrous)N-Acetylmuramyl-tripeptide  (periplasm)
   Genes: KLFKNNHE_02733 or KLFKNNHE_04579 or KLFKNNHE_04706 or KLFKNNHE_00782 or KLFKNNHE_04406 or KLFKNNHE_04816 or KLFKNNHE_02514 or KLFKNNHE_00645

38. Murein L,D-endopeptidase (murein5px3p) (periplasm)
   Two disacharide linked murein units, pentapeptide corsslinked tripeptide (A2pm->A2pm) (middle of chain) + H2O => Two linked disacharide pentapeptide and tripeptide murein units (uncrosslinked, middle of chain)  (periplasm)
   Genes: KLFKNNHE_05040

Genes: KLFKNNHE_00667, KLFKNNHE_00936, KLFKNNHE_00935, KLFKNNHE_02614, KLFKNNHE_00781, KLFKNNHE_00842, KLFKNNHE_00844, KLFKNNHE_00841, KLFKNNHE_00940, KLFKNNHE_00843, KLFKNNHE_00327, KLFKNNHE_00324, KLFKNNHE_00326, KLFKNNHE_00325, KLFKNNHE_00840, KLFKNNHE_02295, KLFKNNHE_02467, KLFKNNHE_04570, KLFKNNHE_02996, KLFKNNHE_04936, KLFKNNHE_01864, KLFKNNHE_00329, KLFKNNHE_01315, KLFKNNHE_00655, KLFKNNHE_01114, KLFKNNHE_02733, KLFKNNHE_04579, KLFKNNHE_04706, KLFKNNHE_00782, KLFKNNHE_04406, KLFKNNHE_04816, KLFKNNHE_02514, KLFKNNHE_00645, KLFKNNHE_04094, KLFKNNHE_05040, KLFKNNHE_00370, KLFKNNHE_02357, KLFKNNHE_01329, KLFKNNHE_01530, KLFKNNHE_02932

Subsystem: Murein Recycling